One subsystem of Model Exported from COBRA Toolbox (emilpaulitz/PCM), a genome-scale metabolic model of Arabidopsis thaliana: 8 reactions and 2 genes.

1. transport of tryptophan
   L-Tryptophan [chloroplast] => L-Tryptophan [cytosol] + Melatonin biosynthesis ex-/import constraint [chloroplast]

2. transport of 5-methoxytryptamine
   5-Methoxytryptamine [cytosol] + Melatonin biosynthesis ex-/import constraint [chloroplast] => 5-Methoxytryptamine [chloroplast]

3. SNAT reaction producing melatonin
   [FA0705] CoA 2:0 [Acetyl coenzyme A] + 5-Methoxytryptamine + 0.607485 prot_Q7X9V3 => Melatonin + CoA  (chloroplast)
   Genes: NSI [At1g32070]

4. transport of melatonin
   Melatonin [chloroplast] => Melatonin [cytosol] + Melatonin precursor export pseudo metabolite [chloroplast]

5. transport of serotonin
   Serotonin [cytosol] + Melatonin biosynthesis ex-/import constraint [chloroplast] => Serotonin [chloroplast]

6. acetyl-CoA:aralkylamine N-acetyltransferase, EC 2.3.1.87
   [FA0705] CoA 2:0 [Acetyl coenzyme A] + Serotonin + 0.234352 prot_Q9C666 => N-Acetylserotonin + CoA  (chloroplast)
   Genes: AT1G26220 [At1g26220]
   Rhea 25217, 25218; KEGG R02911; MetaNetX MNXR146465
   Note: Imported from aragem model, gpr from Uniprot

7. transport of N-Acetylserotonin
   N-Acetylserotonin [chloroplast] => N-Acetylserotonin [cytosol] + Melatonin precursor export pseudo metabolite [chloroplast]

8. acetyl-CoA:aralkylamine N-acetyltransferase, EC 2.3.1.87
   [FA0705] CoA 2:0 [Acetyl coenzyme A] + Serotonin + 0.307261 prot_Q7X9V3 => N-Acetylserotonin + CoA  (chloroplast)
   Genes: NSI [At1g32070]
   Rhea 25217, 25218; KEGG R02911; MetaNetX MNXR146465
   Note: Imported from aragem model, gpr from Uniprot

Genes: AT1G26220, NSI

Subsystem: MetaCyc:serotonin and melatonin biosynthesis II